Putative Transporters in an organism or community that the file does not name
Subsystem of universe_draft (cdanielmachado/carveme), a genome-scale metabolic model of an organism or community that the file does not name. It holds 7 reactions.
The model file names no subsystems; reactions are grouped by the subsystem or pathway that their identifiers have in BiGG, VMH, KEGG or MetaCyc, so a group may be only a fragment of its pathway.

- Cyanate [extracellular space] + H+ [extracellular space] <-> Cyanate [cytosol] + H+ [cytosol]. Cyanate transport via proton symport, no gene assigned.
- D-Galactarate [extracellular space] + H+ [extracellular space] <-> D-Galactarate [cytosol] + H+ [cytosol]. D-galactarte transport via proton symport, reversible, no gene assigned.
- D-Glucarate [extracellular space] + H+ [extracellular space] <-> D-Glucarate [cytosol] + H+ [cytosol]. D-glucarate transport via proton symport, reversible, no gene assigned.
- 4-Aminobutanoate [cytosol] + L-Glutamate [extracellular space] <-> L-Glutamate [cytosol] + 4-Aminobutanoate [extracellular space]. 4-aminobutyrate/glutamate antiport, no gene assigned.
- 3-hydroxycinnamic acid [extracellular space] + H+ [extracellular space] <-> 3-hydroxycinnamic acid [cytosol] + H+ [cytosol]. 3-hydroxycinnamic acid transport via proton symport, reversible, no gene assigned.
- 3-(3-hydroxy-phenyl)propionate [extracellular space] + H+ [extracellular space] <-> 3-(3-hydroxy-phenyl)propionate [cytosol] + H+ [cytosol]. 3-(3-hydroxyphenyl)propionate transport via proton symport, reversible, no gene assigned.
- H+ [extracellular space] + Phenylpropanoate [extracellular space] <-> H+ [cytosol] + Phenylpropanoate [cytosol]. 3-phenylpropionate transport via proton symport, reversible, no gene assigned.